1747.94 (emmamglass/PATHGENN): Pantothenate and CoA biosynthesis
Organism: Cutibacterium acnes
11 reactions and 11 genes.
The model file names no subsystems; reactions are grouped by the subsystem or pathway that their identifiers have in BiGG, VMH, KEGG or MetaCyc, so a group may be only a fragment of its pathway.
The model names genes by KEGG entries, such as prl:BCB70_03490. These are probably homologs, not this organism's own genes.

reaction | equation | compartment | EC | gene rule | PMID
rxn33164_c: Acetolactate Synthase | 2 Pyruvate + H+ -> ALCTT + CO2 | cytosol | 2.2.1.6 | prl:BCB70_03490 | -
rxn33637_c: 2,3-Dihydroxy-3-Methylbutanoate:Nadp+ Oxidoreductase (Isomerizing) | NADPH + H+ + ALCTT <-> 2,3-Dihydroxy-isovalerate + NADP | cytosol | 1.1.1.86 | pad:TIIST44_07670 | -
rxn06023_c: CoA:apo-[acyl-carrier-protein] pantetheinephosphotransferase | apo-ACP + CoA <-> Adenosine 3-5-bisphosphate + ACP | cytosol | 2.7.8.-, 2.7.8.7 | pac:PPA1793 or paz:TIA2EST2_06340 or ahm:TL08_17625 | -
rxn37906_c: (R)-Pantoate:NADP+ 2-oxidoreductase | Pantoate + NADP <-> 2-Dehydropantoate + NADPH + H+ | cytosol | 1.1.1.169 | cacn:RN83_05285 or sdz:Asd1617_00381 | -
rxn02128_c: ATP:pantothenate 4'-phosphotransferase | Pantetheine + ATP <-> Phosphopantetheine + ADP + H+ | cytosol | 2.7.1.33, 2.7.1.34 | pac:PPA1799 | -
rxn32643_c: Pantetheine-Phosphate Adenylyltransferase | ATP + Phosphopantetheine -> PPi + Dephospho-CoA | cytosol | 2.7.7.3 | pac:PPA1463 | -
rxn33067_c: Dephospho-Coa Kinase | Dephospho-CoA + ATP -> ADP + CoA + H+ | cytosol | 2.7.1.24 | pad:TIIST44_10515 | -
rxn12510_c: ATP:pantothenate 4'-phosphotransferase | PAN + ATP <-> ADP + H+ + 4-phosphopantothenate | cytosol | 2.7.1.33 | pac:PPA1799 | -
rxn09177_c: (R)-4'-Phosphopantothenate:L-Cysteine Ligase | 4-phosphopantothenate + CTP + L-Cysteine -> PPi + CMP + 2 H+ + (R)-4'-Phosphopantothenoyl-L-cysteine | cytosol | 6.3.2.5 | pad:TIIST44_08670 | -
rxn02341_c: N-[(R)-4'-Phosphopantothenoyl]-L-cysteine carboxy-lyase | (R)-4'-Phosphopantothenoyl-L-cysteine + H+ -> Phosphopantetheine + CO2 | cytosol | 4.1.1.36 | pad:TIIST44_08670 | -
rxn03047_c: ATP:pantothenate 4'-phosphotransferase | N-Pantothenoylcysteine + ATP <-> ADP + H+ + (R)-4'-Phosphopantothenoyl-L-cysteine | cytosol | 2.7.1.33 | pac:PPA1799 | -

Genes: prl:BCB70_03490, pad:TIIST44_08670, pad:TIIST44_07670, pac:PPA1793, paz:TIA2EST2_06340, ahm:TL08_17625, cacn:RN83_05285, sdz:Asd1617_00381, pac:PPA1799, pad:TIIST44_10515, pac:PPA1463